EMBL GEMs Mycobacterium houstonense type strain ATCC 49403: Transport, Inner Membrane
Organism: Mycobacterium houstonense type strain ATCC 49403
100 reactions and 63 genes.
The model file names no subsystems; reactions are grouped by the subsystem or pathway that their identifiers have in BiGG, VMH, KEGG or MetaCyc, so a group may be only a fragment of its pathway.

reaction | equation | compartment | EC | gene rule | PMID
12DGR120tipp: 1,2 diacylglycerol transport via flipping (periplasm to cytoplasm, n-C12:0) | 1,2-Diacyl-sn-glycerol (didodecanoyl, n-C12:0) [periplasm] -> 1,2-Diacyl-sn-glycerol (didodecanoyl, n-C12:0) [cytosol] | several | - | - | -
12DGR141tipp: 1,2 diacylglycerol transport via flipping (periplasm to cytoplasm, n-C14:1) | 1,2-Diacyl-sn-glycerol (ditetradec-7-enoyl, n-C14:1) [periplasm] -> 1,2-Diacyl-sn-glycerol (ditetradec-7-enoyl, n-C14:1) [cytosol] | several | - | - | -
12DGR160tipp: 1,2 diacylglycerol transport via flipping (periplasm to cytoplasm, n-C16:0) | 1,2-Diacyl-sn-glycerol (dihexadecanoyl, n-C16:0) [periplasm] -> 1,2-Diacyl-sn-glycerol (dihexadecanoyl, n-C16:0) [cytosol] | several | - | - | -
12DGR180tipp: 1,2 diacylglycerol transport via flipping (periplasm to cytoplasm, n-C18:0) | 1,2-Diacyl-sn-glycerol (dioctadecanoyl, n-C18:0) [periplasm] -> 1,2-Diacyl-sn-glycerol (dioctadecanoyl, n-C18:0) [cytosol] | several | - | - | -
2AGPE120tipp: 2-Acyl-sn-glycero-3-phosphoethanolamine (n-C12:0) transporter via facilitated diffusion (periplasm) | 2-Acyl-sn-glycero-3-phosphoethanolamine (n-C12:0) [periplasm] -> 2-Acyl-sn-glycero-3-phosphoethanolamine (n-C12:0) [cytosol] | several | - | - | -
2AGPE140tipp: 2-Acyl-sn-glycero-3-phosphoethanolamine (n-C14:0) transporter via facilitated diffusion (periplasm) | 2-Acyl-sn-glycero-3-phosphoethanolamine (n-C14:0) [periplasm] -> 2-Acyl-sn-glycero-3-phosphoethanolamine (n-C14:0) [cytosol] | several | - | - | -
2AGPE141tipp: 2-Acyl-sn-glycero-3-phosphoethanolamine (n-C14:1) transporter via facilitated diffusion (periplasm) | 2-Acyl-sn-glycero-3-phosphoethanolamine (n-C14:1) [periplasm] -> 2-Acyl-sn-glycero-3-phosphoethanolamine (n-C14:1) [cytosol] | several | - | - | -
2AGPE160tipp: 2-Acyl-sn-glycero-3-phosphoethanolamine (n-C16:0) transporter via facilitated diffusion (periplasm) | 2-Acyl-sn-glycero-3-phosphoethanolamine (n-C16:0) [periplasm] -> 2-Acyl-sn-glycero-3-phosphoethanolamine (n-C16:0) [cytosol] | several | - | - | -
2AGPE161tipp: 2-Acyl-sn-glycero-3-phosphoethanolamine (n-C16:1) transporter via facilitated diffusion (periplasm) | 2-Acyl-sn-glycero-3-phosphoethanolamine (n-C16:1) [periplasm] -> 2-Acyl-sn-glycero-3-phosphoethanolamine (n-C16:1) [cytosol] | several | - | - | -
2AGPE180tipp: 2-Acyl-sn-glycero-3-phosphoethanolamine (n-C18:0) transporter via facilitated diffusion (periplasm) | 2-Acyl-sn-glycero-3-phosphoethanolamine (n-C18:0) [periplasm] -> 2-Acyl-sn-glycero-3-phosphoethanolamine (n-C18:0) [cytosol] | several | - | - | -
2AGPE181tipp: 2-Acyl-sn-glycero-3-phosphoethanolamine (n-C18:1) transporter via facilitated diffusion (periplasm) | 2-Acyl-sn-glycero-3-phosphoethanolamine (n-C18:1) [periplasm] -> 2-Acyl-sn-glycero-3-phosphoethanolamine (n-C18:1) [cytosol] | several | - | - | -
2AGPG120tipp: 2-Acyl-sn-glycero-3-phosphoglycerol (n-C12:0) transporter via facilitated diffusion (periplasm) | 2-Acyl-sn-glycero-3-phosphoglycerol (n-C12:0) [periplasm] -> 2-Acyl-sn-glycero-3-phosphoglycerol (n-C12:0) [cytosol] | several | - | - | -
2AGPG141tipp: 2-Acyl-sn-glycero-3-phosphoglycerol (n-C14:1) transporter via facilitated diffusion (periplasm) | 2-Acyl-sn-glycero-3-phosphoglycerol (n-C14:1) [periplasm] -> 2-Acyl-sn-glycero-3-phosphoglycerol (n-C14:1) [cytosol] | several | - | - | -
2DHGLCNkt_tpp: 2DHGLCNkt tpp | H+ [periplasm] + 2-Dehydro-D-gluconate [periplasm] -> H+ [cytosol] + 2-Dehydro-D-gluconate [cytosol] | several | - | - | -
4HBALDt2pp: 4-hydroxybenzoaldehyde transport in via proton symport  (periplasm) | H+ [periplasm] + 4-Hydroxybenzaldehyde [periplasm] -> H+ [cytosol] + 4-Hydroxybenzaldehyde [cytosol] | several | - | - | -
4HOXPACt2pp: 4 hydroxyphenylacetate transport in via proton symport periplasm | H+ [periplasm] + 4-Hydroxyphenylacetate [periplasm] -> H+ [cytosol] + 4-Hydroxyphenylacetate [cytosol] | several | - | WP_066898331.1 or WP_066900926.1 | -
ACt2rpp: Acetate reversible transport via proton symport (periplasm) | Acetate [periplasm] + H+ [periplasm] <-> Acetate [cytosol] + H+ [cytosol] | several | - | WP_066898849.1 | -
ACt4pp: Na+/Acetate symport (periplasm) | Acetate [periplasm] + Sodium [periplasm] <-> Acetate [cytosol] + Sodium [cytosol] | several | - | WP_066898849.1 or WP_066898851.1 | -
AKGt2rpp: 2-oxoglutarate reversible transport via symport (periplasm) | 2-Oxoglutarate [periplasm] + H+ [periplasm] <-> 2-Oxoglutarate [cytosol] + H+ [cytosol] | several | - | WP_066898074.1 | -
ALAt2pp: L-alanine transport in via proton symport (periplasm) | L-Alanine [periplasm] + H+ [periplasm] -> L-Alanine [cytosol] + H+ [cytosol] | several | - | WP_066897602.1 | -
ALLTNt2rpp: Allantoin transport in via proton symport (periplasm) | Allantoin [periplasm] + H+ [periplasm] <-> Allantoin [cytosol] + H+ [cytosol] | several | - | WP_066897494.1 | -
ASO3t4pp: Arsenite transporter via sodium antiport (periplasm) | Arsenite [cytosol] + Sodium [periplasm] -> Sodium [cytosol] + Arsenite [periplasm] | several | - | WP_066898987.1 | -
BALAt2pp: Beta-alanine transport in via proton symport (periplasm) | Beta-Alanine [periplasm] + H+ [periplasm] -> Beta-Alanine [cytosol] + H+ [cytosol] | several | - | WP_066897602.1 | -
BUTSO3abcpp: Butanesulfonate transport via ABC system (periplasm) | ATP [cytosol] + H2O [cytosol] + Butanesulfonate [periplasm] -> ADP [cytosol] + Butanesulfonate [cytosol] + H+ [cytosol] + Phosphate [cytosol] | several | - | (WP_066897532.1 and WP_066898681.1 and WP_096866910.1) or (WP_066898681.1 and WP_066899223.1 and WP_096866910.1) or (WP_066901008.1 and WP_066901010.1 and WP_066901712.1) or (WP_066901155.1 and WP_066901157.1 and WP_066901713.1) | -
BUTt2rpp: Butyrate transport via proton symport, reversible (periplasm) | Butyrate (n-C4:0) [periplasm] + H+ [periplasm] <-> Butyrate (n-C4:0) [cytosol] + H+ [cytosol] | several | - | WP_066898849.1 | -
BUTt4pp: Butyrate transport via sodium symport (periplasm) | Butyrate (n-C4:0) [periplasm] + Sodium [periplasm] -> Butyrate (n-C4:0) [cytosol] + Sodium [cytosol] | several | - | WP_066898849.1 | -
CA2abcpp: Calcium transport via ABC system (periplasm) | ATP [cytosol] + H2O [cytosol] + Calcium [periplasm] -> ADP [cytosol] + Calcium [cytosol] + H+ [cytosol] + Phosphate [cytosol] | several | 3.6.3.8 | WP_066899423.1 | -
CRNDt2rpp: D-carnitine outward transport (H+ antiport) | D-Carnitine [periplasm] + H+ [periplasm] <-> D-Carnitine [cytosol] + H+ [cytosol] | several | - | WP_066901444.1 | -
CRNt2rpp: L-carnitine outward transport (H+ antiport) | L-Carnitine [periplasm] + H+ [periplasm] <-> L-Carnitine [cytosol] + H+ [cytosol] | several | - | WP_066901444.1 | -
CTBTabcpp: Crotonobetaine transport via ABC system (periplasm) | ATP [cytosol] + H2O [cytosol] + Crotonobetaine [periplasm] -> ADP [cytosol] + Crotonobetaine [cytosol] + H+ [cytosol] + Phosphate [cytosol] | several | - | - | -
CTBTt2rpp: Cronobetaine outward transport (H+ antiport) | Crotonobetaine [periplasm] + H+ [periplasm] <-> Crotonobetaine [cytosol] + H+ [cytosol] | several | - | WP_066901444.1 | -
CYNTt2pp: Cyanate transport via proton symport (periplasm) | Cyanate [periplasm] + H+ [periplasm] -> Cyanate [cytosol] + H+ [cytosol] | several | - | WP_096867013.1 | -
DALAt2pp: D-alanine transport in via proton symport (periplasm) | D-Alanine [periplasm] + H+ [periplasm] -> D-Alanine [cytosol] + H+ [cytosol] | several | - | WP_066897602.1 | -
DSERt2pp: D-serine transport in via proton symport (periplasm) | H+ [periplasm] + D-Serine [periplasm] -> H+ [cytosol] + D-Serine [cytosol] | several | - | WP_066897602.1 | -
ETHSO3abcpp: Ethanesulfonate transport via ABC system (periplasm) | ATP [cytosol] + H2O [cytosol] + Ethanesulfonate [periplasm] -> ADP [cytosol] + Ethanesulfonate [cytosol] + H+ [cytosol] + Phosphate [cytosol] | several | - | (WP_066897127.1 and WP_066901010.1 and WP_066901712.1) or (WP_066897531.1 and WP_066897532.1 and WP_096866910.1) or (WP_066897532.1 and WP_066898681.1 and WP_096866910.1) or (WP_066898681.1 and WP_066899223.1 and WP_096866910.1) or (WP_066901155.1 and WP_066901157.1 and WP_066901713.1) | -
FE3Gabcpp: Iron (III) transport via ABC system (GTP) (periplasm) | GTP [cytosol] + H2O [cytosol] + Fe3+ [periplasm] -> Fe3+ [cytosol] + GDP [cytosol] + H+ [cytosol] + Phosphate [cytosol] | several | - | WP_066896785.1 | -
FEENTER2tpp: Enterochelin transport2 via ABC system periplasm | ATP [cytosol] + Enterochelin [cytosol] + H2O [cytosol] -> ADP [cytosol] + H+ [cytosol] + Phosphate [cytosol] + Enterochelin [periplasm] | several | - | WP_066898711.1 | -
FOAMtrpp: Formamide transport | Formamide [cytosol] <-> Formamide [periplasm] | several | - | - | -
G3PGabcpp: Sn-glycerol-3-phosphoglycerol transport via ABC system (periplasm) | ATP [cytosol] + H2O [cytosol] + Glycerophosphoglycerol [periplasm] -> ADP [cytosol] + Glycerophosphoglycerol [cytosol] + H+ [cytosol] + Phosphate [cytosol] | several | - | - | -
GALt2pp: D-galactose transport in via proton symport (periplasm) | D-Galactose [periplasm] + H+ [periplasm] -> D-Galactose [cytosol] + H+ [cytosol] | several | - | WP_066902320.1 | -
GLCNt2rpp: D-gluconate transport via proton symport, reversible (periplasm) | D-Gluconate [periplasm] + H+ [periplasm] <-> D-Gluconate [cytosol] + H+ [cytosol] | several | - | WP_066897375.1 or WP_066898156.1 | -
GLCt2pp: D-glucose transport in via proton symport (periplasm) | D-Glucose [periplasm] + H+ [periplasm] -> D-Glucose [cytosol] + H+ [cytosol] | several | - | WP_066897930.1 or WP_066902320.1 | -
GLYBt2pp: Glycine betaine transport via proton symport (periplasm) | Glycine betaine [periplasm] + H+ [periplasm] -> Glycine betaine [cytosol] + H+ [cytosol] | several | - | WP_066901444.1 | -
GLYCLTt2rpp: Glycolate transport via proton symport, reversible (periplasm) | Glycolate [periplasm] + H+ [periplasm] <-> Glycolate [cytosol] + H+ [cytosol] | several | - | - | -
GLYCLTt4pp: Glycolate transport via sodium symport (periplasm) | Glycolate [periplasm] + Sodium [periplasm] -> Glycolate [cytosol] + Sodium [cytosol] | several | - | WP_066898849.1 or WP_066898851.1 | -
GLYCtpp: Glycerol transport via channel (periplasm) | Glycerol [cytosol] <-> Glycerol [periplasm] | several | - | none (spontaneous) | -
GLYt2pp: Glycine transport in via proton symport (periplasm) | Glycine [periplasm] + H+ [periplasm] -> Glycine [cytosol] + H+ [cytosol] | several | - | WP_066897602.1 | -
H2Otpp: H2O transport via diffusion (periplasm) | H2O [periplasm] <-> H2O [cytosol] | several | - | WP_066902038.1 (can also be spontaneous) | -
HCINNMt2rpp: 3-hydroxycinnamic acid transport via proton symport, reversible (periplasm) | 3-hydroxycinnamic acid [periplasm] + H+ [periplasm] <-> 3-hydroxycinnamic acid [cytosol] + H+ [cytosol] | several | - | WP_066897941.1 | -
HEXt2rpp: Hexanoate transport via proton symport, reversible (periplasm) | H+ [periplasm] + Hexanoate (n-C6:0) [periplasm] <-> H+ [cytosol] + Hexanoate (n-C6:0) [cytosol] | several | - | - | -
HISabcpp: L-histidine transport via ABC system (periplasm) | ATP [cytosol] + H2O [cytosol] + L-Histidine [periplasm] -> ADP [cytosol] + H+ [cytosol] + L-Histidine [cytosol] + Phosphate [cytosol] | several | 3.6.3.21 | WP_066897341.1 and WP_066899020.1 | -
HPPPNt2rpp: 3-(3-hydroxyphenyl)propionate transport via proton symport, reversible (periplasm) | 3-(3-hydroxy-phenyl)propionate [periplasm] + H+ [periplasm] <-> 3-(3-hydroxy-phenyl)propionate [cytosol] + H+ [cytosol] | several | - | WP_066897941.1 | -
ISETACabcpp: Isethionate transport via ABC system (periplasm) | ATP [cytosol] + H2O [cytosol] + Isethionic acid [periplasm] -> ADP [cytosol] + H+ [cytosol] + Isethionic acid [cytosol] + Phosphate [cytosol] | several | - | (WP_066897127.1 and WP_066901010.1 and WP_066901712.1) or (WP_066897531.1 and WP_066897532.1 and WP_096866910.1) or (WP_066897532.1 and WP_066898681.1 and WP_096866910.1) or (WP_066898681.1 and WP_066899223.1 and WP_096866910.1) or (WP_066901008.1 and WP_066901010.1 and WP_066901712.1) or (WP_066901155.1 and WP_066901157.1 and WP_066901713.1) | -
LCTSt3ipp: Lactose transport via proton aniport (periplasm) | Lactose [cytosol] + H+ [periplasm] -> H+ [cytosol] + Lactose [periplasm] | several | - | WP_066899263.1 or WP_066903343.1 | -
MNt2pp: Manganese (Mn+2) transport in via proton symport (periplasm) | H+ [periplasm] + Mn2+ [periplasm] -> H+ [cytosol] + Mn2+ [cytosol] | several | - | WP_066899320.1 | -
PA120abcpp: Phosphatidate transport via ABC system (n-C12:0, periplasm) | ATP [cytosol] + H2O [cytosol] + 1,2-didodecanoyl-sn-glycerol 3-phosphate [cytosol] -> ADP [cytosol] + H+ [cytosol] + Phosphate [cytosol] + 1,2-didodecanoyl-sn-glycerol 3-phosphate [periplasm] | several | - | WP_066897216.1 | -
PA141abcpp: Phosphatidate transport via ABC system (n-C14:1, periplasm) | ATP [cytosol] + H2O [cytosol] + 1,2-ditetradec-7-enoyl-sn-glycerol 3-phosphate [cytosol] -> ADP [cytosol] + H+ [cytosol] + Phosphate [cytosol] + 1,2-ditetradec-7-enoyl-sn-glycerol 3-phosphate [periplasm] | several | - | WP_066897216.1 | -
PACt3: Phenylacetic acid transport via sodium symport MSF | Sodium [periplasm] + Phenylacetic acid [periplasm] <-> Sodium [cytosol] + Phenylacetic acid [cytosol] | several | - | - | -
PE120abcpp: Phosphatidylethanolamine transport via ABC system (n-C12:0, periplasm) | ATP [cytosol] + H2O [cytosol] + Phosphatidylethanolamine (didodecanoyl, n-C12:0) [cytosol] -> ADP [cytosol] + H+ [cytosol] + Phosphate [cytosol] + Phosphatidylethanolamine (didodecanoyl, n-C12:0) [periplasm] | several | - | WP_066897216.1 | -
PE140abcpp: Phosphatidylethanolamine transport via ABC system (n-C14:0, periplasm) | ATP [cytosol] + H2O [cytosol] + Phosphatidylethanolamine (ditetradecanoyl, n-C14:0) [cytosol] -> ADP [cytosol] + H+ [cytosol] + Phosphate [cytosol] + Phosphatidylethanolamine (ditetradecanoyl, n-C14:0) [periplasm] | several | - | WP_066897216.1 | -
PE141abcpp: Phosphatidylethanolamine transport via ABC system (n-C14:1, periplasm) | ATP [cytosol] + H2O [cytosol] + Phosphatidylethanolamine (ditetradec-7-enoyl, n-C14:1) [cytosol] -> ADP [cytosol] + H+ [cytosol] + Phosphate [cytosol] + Phosphatidylethanolamine (ditetradec-7-enoyl, n-C14:1) [periplasm] | several | - | WP_066897216.1 | -
PE160abcpp: Phosphatidylethanolamine transport via ABC system (n-C16:0, periplasm) | ATP [cytosol] + H2O [cytosol] + Phosphatidylethanolamine (dihexadecanoyl, n-C16:0) [cytosol] -> ADP [cytosol] + H+ [cytosol] + Phosphate [cytosol] + Phosphatidylethanolamine (dihexadecanoyl, n-C16:0) [periplasm] | several | - | WP_066897216.1 | -
PE161abcpp: Phosphatidylethanolamine transport via ABC system (n-C16:1, periplasm) | ATP [cytosol] + H2O [cytosol] + Phosphatidylethanolamine (dihexadec-9enoyl, n-C16:1) [cytosol] -> ADP [cytosol] + H+ [cytosol] + Phosphate [cytosol] + Phosphatidylethanolamine (dihexadec-9enoyl, n-C16:1) [periplasm] | several | - | WP_066897216.1 | -
PE180abcpp: Phosphatidylethanolamine transport via ABC system (n-C18:0, periplasm) | ATP [cytosol] + H2O [cytosol] + Phosphatidylethanolamine (dioctadecanoyl, n-C18:0) [cytosol] -> ADP [cytosol] + H+ [cytosol] + Phosphate [cytosol] + Phosphatidylethanolamine (dioctadecanoyl, n-C18:0) [periplasm] | several | - | WP_066897216.1 | -
PE181abcpp: Phosphatidylethanolamine transport via ABC system (n-C18:1, periplasm) | ATP [cytosol] + H2O [cytosol] + Phosphatidylethanolamine (dioctadec-11-enoyl, n-C18:1) [cytosol] -> ADP [cytosol] + H+ [cytosol] + Phosphate [cytosol] + Phosphatidylethanolamine (dioctadec-11-enoyl, n-C18:1) [periplasm] | several | - | WP_066897216.1 | -
PG120abcpp: Phosphatidylglycerol transport via ABC system (n-C12:0, periplasm) | ATP [cytosol] + H2O [cytosol] + Phosphatidylglycerol (didodecanoyl, n-C12:0) [cytosol] -> ADP [cytosol] + H+ [cytosol] + Phosphate [cytosol] + Phosphatidylglycerol (didodecanoyl, n-C12:0) [periplasm] | several | - | WP_066897216.1 | -
PG141abcpp: Phosphatidylglycerol transport via ABC system (n-C14:1, periplasm) | ATP [cytosol] + H2O [cytosol] + Phosphatidylglycerol (ditetradec-7-enoyl, n-C14:1) [cytosol] -> ADP [cytosol] + H+ [cytosol] + Phosphate [cytosol] + Phosphatidylglycerol (ditetradec-7-enoyl, n-C14:1) [periplasm] | several | - | WP_066897216.1 | -
PG160abcpp: Phosphatidylglycerol transport via ABC system (n-C16:0, periplasm) | ATP [cytosol] + H2O [cytosol] + Phosphatidylglycerol (dihexadecanoyl, n-C16:0) [cytosol] -> ADP [cytosol] + H+ [cytosol] + Phosphate [cytosol] + Phosphatidylglycerol (dihexadecanoyl, n-C16:0) [periplasm] | several | - | WP_066897216.1 | -
PG180abcpp: Phosphatidylglycerol transport via ABC system (n-C18:0, periplasm) | ATP [cytosol] + H2O [cytosol] + Phosphatidylglycerol (dioctadecanoyl, n-C18:0) [cytosol] -> ADP [cytosol] + H+ [cytosol] + Phosphate [cytosol] + Phosphatidylglycerol (dioctadecanoyl, n-C18:0) [periplasm] | several | - | WP_066897216.1 | -
PGP160abcpp: Phosphatidylglycerophosphate transport via ABC system (n-C16:0, periplasm) | ATP [cytosol] + H2O [cytosol] + Phosphatidylglycerophosphate (dihexadecanoyl, n-C16:0) [cytosol] -> ADP [cytosol] + H+ [cytosol] + Phosphate [cytosol] + Phosphatidylglycerophosphate (dihexadecanoyl, n-C16:0) [periplasm] | several | - | WP_066897216.1 | -
PHEMEabcpp: Protoheme transport via ABC system (periplasm) | ATP [cytosol] + H2O [cytosol] + Protoheme [cytosol] -> ADP [cytosol] + H+ [cytosol] + Phosphate [cytosol] + Protoheme [periplasm] | several | 3.6.3.41 | - | -
PROt2rpp: L-proline reversible transport via proton symport (periplasm) | H+ [periplasm] + L-Proline [periplasm] <-> H+ [cytosol] + L-Proline [cytosol] | several | - | WP_066901444.1 | -
PTRCabcpp: Putrescine transport via ABC system (periplasm) | ATP [cytosol] + H2O [cytosol] + Putrescine [periplasm] -> ADP [cytosol] + H+ [cytosol] + Phosphate [cytosol] + Putrescine [cytosol] | several | 3.6.3.31 | WP_066903783.1 or (WP_066897382.1 and WP_066897384.1 and WP_096866830.1 and WP_096866831.1) or (WP_066897382.1 and WP_066900447.1 and WP_096866830.1 and WP_096866831.1) or (WP_066903783.1 and WP_066903785.1 and WP_066903787.1 and WP_066903789.1) | -
PTRCt2pp: Putrescine transport in via proton symport | H+ [periplasm] + Putrescine [periplasm] -> H+ [cytosol] + Putrescine [cytosol] | several | - | WP_066897703.1 | -
PYRt2rpp: Pyruvate reversible transport via proton symport (periplasm) | H+ [periplasm] + Pyruvate [periplasm] <-> H+ [cytosol] + Pyruvate [cytosol] | several | - | WP_066898849.1 | -
PYRt4pp: Pyruvate transport via sodium symport | Sodium [periplasm] + Pyruvate [periplasm] -> Sodium [cytosol] + Pyruvate [cytosol] | several | - | WP_066898849.1 | -
SALCHS4abcpp: Salmochelin S4 transport via ABC system periplasm | ATP [cytosol] + H2O [cytosol] + Salmochelin-S4 [cytosol] -> ADP [cytosol] + H+ [cytosol] + Phosphate [cytosol] + Salmochelin-S4 [periplasm] | several | - | WP_066898711.1 | -
SKMt2pp: Shikimate transport in via proton symport (periplasm) | H+ [periplasm] + Shikimate [periplasm] -> H+ [cytosol] + Shikimate [cytosol] | several | - | WP_066903311.1 | -
SPMDabcpp: Spermidine transport via ABC system (periplasm) | ATP [cytosol] + H2O [cytosol] + Spermidine [periplasm] -> ADP [cytosol] + H+ [cytosol] + Phosphate [cytosol] + Spermidine [cytosol] | several | 3.6.3.31 | (WP_066897382.1 and WP_066897384.1 and WP_096866830.1 and WP_096866831.1) or (WP_066903783.1 and WP_066903785.1 and WP_066903787.1 and WP_066903789.1) | -
SULFACabcpp: Sulfoacetate transport via ABC system (periplasm) | ATP [cytosol] + H2O [cytosol] + Sulfoacetate [periplasm] -> ADP [cytosol] + H+ [cytosol] + Phosphate [cytosol] + Sulfoacetate [cytosol] | several | - | (WP_066897532.1 and WP_066898681.1 and WP_096866910.1) or (WP_066898681.1 and WP_066899223.1 and WP_096866910.1) or (WP_066901155.1 and WP_066901157.1 and WP_066901713.1) | -
TOLtpp: Toluene transport via diffusion | Toluene [periplasm] <-> Toluene [cytosol] | several | - | - | -
TYRt2rpp: L-tyrosine reversible transport via proton symport (periplasm) | H+ [periplasm] + L-Tyrosine [periplasm] <-> H+ [cytosol] + L-Tyrosine [cytosol] | several | - | WP_066898103.1 | -
URAt2pp: Uracil transport in via proton symport (periplasm) | H+ [periplasm] + Uracil [periplasm] -> H+ [cytosol] + Uracil [cytosol] | several | - | WP_066902583.1 | -
ARGabcpp: L-arginine transport via ABC system (periplasm) | ATP [cytosol] + H2O [cytosol] + L-Arginine [periplasm] -> ADP [cytosol] + L-Arginine [cytosol] + H+ [cytosol] + Phosphate [cytosol] | several | 3.6.3.21 | WP_066897341.1 and WP_066899020.1 | -
ARGORNt7pp: Arginine/ornithine antiporter (periplasm) | Ornithine [cytosol] + L-Arginine [periplasm] <-> L-Arginine [cytosol] + Ornithine [periplasm] | several | - | WP_066901486.1 | -
ARGt3pp: L-arginine transport out via proton antiport (cytoplasm to periplasm) | L-Arginine [cytosol] + H+ [periplasm] -> H+ [cytosol] + L-Arginine [periplasm] | several | - | WP_066900505.1 | -
ASO4rt2rpp: Arsenate reversible transport via symport (periplasm) | H+ [periplasm] + Arsenate [periplasm] <-> Arsenate [cytosol] + H+ [cytosol] | several | - | - | -
ASO4t4pp: Arsenate transporter via sodium antiport (periplasm) | Arsenate [cytosol] + Sodium [periplasm] -> Sodium [cytosol] + Arsenate [periplasm] | several | - | WP_066898987.1 | -
CYSabcpp: L-cysteine uptake via ABC system (periplasm) | ATP [cytosol] + H2O [cytosol] + L-Cysteine [periplasm] -> ADP [cytosol] + L-Cysteine [cytosol] + H+ [cytosol] + Phosphate [cytosol] | several | 3.6.3.21 | WP_066898358.1 and WP_066901141.1 and WP_066902205.1 | -
CYStpp: L-cysteine export via facilitated transport | L-Cysteine [cytosol] -> L-Cysteine [periplasm] | several | - | WP_096867093.1 | -
DARBt2rpp: D-arabinose transport via proton symport (periplasm) | H+ [periplasm] + D Arabinose [periplasm] -> H+ [cytosol] + D Arabinose [cytosol] | several | - | - | -
DARBt3ipp: D-arabinose transport via proton antiport (periplasm) | H+ [periplasm] + D Arabinose [cytosol] -> H+ [cytosol] + D Arabinose [periplasm] | several | - | WP_066899263.1 or WP_066903343.1 | -
FE2Gabcpp: Iron (II) transport via ABC system (GTP) (periplasm) | GTP [cytosol] + H2O [cytosol] + Fe2+ [periplasm] -> Fe2+ [cytosol] + GDP [cytosol] + H+ [cytosol] + Phosphate [cytosol] | several | - | WP_066896785.1 | -
FE2t4pp: Iron(II) transport out via antiport (periplasm) | Fe2+ [cytosol] + H+ [periplasm] + Potassium [periplasm] -> H+ [cytosol] + Potassium [cytosol] + Fe2+ [periplasm] | several | - | - | -
GTHRDabc2pp: Glutathione export via ABC system (cytoplasm to periplasm) | ATP [cytosol] + Reduced glutathione [cytosol] + H2O [cytosol] -> ADP [cytosol] + H+ [cytosol] + Phosphate [cytosol] + Reduced glutathione [periplasm] | several | - | WP_096867077.1 | -
GTHRDabcpp: Reduced glutathione via ABC system (periplasm) | ATP [cytosol] + H2O [cytosol] + Reduced glutathione [periplasm] -> ADP [cytosol] + Reduced glutathione [cytosol] + H+ [cytosol] + Phosphate [cytosol] | several | - | WP_066897750.1 and WP_066897751.1 and WP_066897752.1 and WP_096866844.1 | -
LYSabcpp: L-lysine transport via ABC system (periplasm) | ATP [cytosol] + H2O [cytosol] + L-Lysine [periplasm] -> ADP [cytosol] + H+ [cytosol] + L-Lysine [cytosol] + Phosphate [cytosol] | several | 3.6.3.21 | WP_066897341.1 and WP_066899020.1 | -
LYSt3pp: L-lysine transport out via proton antiport (cytoplasm to periplasm) | L-Lysine [cytosol] + H+ [periplasm] -> H+ [cytosol] + L-Lysine [periplasm] | several | - | WP_066900505.1 | -
THRt2pp: L-threonine efflux transport via proton antiport (periplasm) | L-Threonine [cytosol] + H+ [periplasm] -> H+ [cytosol] + L-Threonine [periplasm] | several | - | WP_066897479.1 or WP_066901308.1 | -
THRt2rpp: L-threonine reversible transport via proton symport (periplasm) | H+ [periplasm] + L-Threonine [periplasm] <-> H+ [cytosol] + L-Threonine [cytosol] | several | - | - | -

Genes: WP_066898331.1, WP_066900926.1, WP_066898849.1, WP_066898851.1, WP_066898074.1, WP_066897602.1, WP_066897494.1, WP_066897341.1, WP_066899020.1, WP_066901486.1, WP_066900505.1, WP_066898987.1, WP_066897532.1, WP_066898681.1, WP_096866910.1, WP_066899223.1, WP_066901008.1, WP_066901010.1, WP_066901712.1, WP_066901155.1, WP_066901157.1, WP_066901713.1, WP_066899423.1, WP_066901444.1, WP_096867013.1, WP_066898358.1, WP_066901141.1, WP_066902205.1, WP_096867093.1, WP_066899263.1, WP_066903343.1, WP_066897127.1, WP_066897531.1, WP_066896785.1, WP_066898711.1, WP_066902320.1, WP_066897375.1, WP_066898156.1, WP_066897930.1, WP_096867077.1, WP_066897750.1, WP_066897751.1, WP_066897752.1, WP_096866844.1, WP_066902038.1, WP_066897941.1, WP_066899320.1, WP_066897216.1, WP_066903783.1, WP_066897382.1, WP_066897384.1, WP_096866830.1, WP_096866831.1, WP_066900447.1, WP_066903785.1, WP_066903787.1, WP_066903789.1, WP_066897703.1, WP_066903311.1, WP_066897479.1, WP_066901308.1, WP_066898103.1, WP_066902583.1